One subsystem of Path2Models BMID000000141065, a genome-scale metabolic model of Enterobacter cloacae EcWSU1: 12 reactions and 4 genes.
The model assigns no subsystems; reactions are grouped by the KEGG pathway of their KEGG reaction, so a group may be only a fragment of its pathway. Arrows are two-way because the pipeline did not curate directions.

1. 4-carboxymethylenebut-2-en-4-olide lactonohydrolase, EC 3.1.1.45
   H2O + trans-dienelactone <=> H(+) + maleylacetate  (intracellular)
   Genes: EcWSU1_04350 or MetaCyc_GHCE_4443_MONOMER

2. 4-Carboxymethylenebut-2-en-4-olide lactonohydrolase, EC 3.1.1.45
   H2O + 4-carboxylatomethylenebut-2-en-4-olide <=> H(+) + maleylacetate  (intracellular)
   Genes: EcWSU1_04350 or MetaCyc_GHCE_4443_MONOMER

3. 4-carboxymethylenebut-2-en-4-olide lactonohydrolase, EC 3.1.1.45
   H2O + 2,5-dichloro-trans-dienelactone <=> H(+) + 2,5-dichloro-4-oxohex-2-enedioate(2-)  (intracellular)
   Genes: EcWSU1_04350

4. benzene,NADH:oxygene 1,2-oxidoreductase, EC 1.14.12.3
   H(+) + NADH(2-) + benzene + dioxygen <=> cis-1,2-dihydrobenzene-1,2-diol + NAD(+)  (intracellular)
   Genes: EcWSU1_03737

5. R05511, EC 3.1.1.45
   H2O + cis-2-chloro-4-carboxylatomethylenebut-2-en-1,4-olide <=> H(+) + 2-chloromaleylacetate  (intracellular)
   Genes: EcWSU1_04350

6. Protoanemonin lactonohydrolase, EC 3.1.1.45
   H2O + protoanemonin <=> H(+) + cis-Acetylacrylate  (intracellular)
   Genes: EcWSU1_04350

7. 2,3,5-trichlorodienelactone lactonohydrolase, EC 3.1.1.45
   H2O + 2,3,5-Trichlorodienelactone <=> H(+) + 2,3,5-trichloromaleylacetic acid  (intracellular)
   Genes: EcWSU1_04350

8. R05483
   H(+) + 1,2,4-trichlorobenzene + Cl(-) <=> (3R,6R)-1,3,4,6-tetrachlorocyclohexa-1,4-diene  (intracellular)

9. 1,3,4,6-tetrachloro-1,4-cyclohexadiene chlorohydrolase, EC 3.8.1.5
   H2O + (3R,6R)-1,3,4,6-tetrachlorocyclohexa-1,4-diene <=> H(+) + 2,4,5-trichlorocyclohexa-2,5-dien-1-ol + Cl(-)  (intracellular)
   Genes: MetaCyc_GHCE_2241_MONOMER

10. R05484
   2 H(+) + Cl(-) + 2,5-dichlorophenol <=> 2,4,5-trichlorocyclohexa-2,5-dien-1-ol  (intracellular)

11. R05370, EC 3.8.1.5
   H2O + 2,4,5-trichlorocyclohexa-2,5-dien-1-ol <=> H(+) + Cl(-) + 2,5-dichloro-2,5-cyclohexadiene-1,4-diol  (intracellular)
   Genes: MetaCyc_GHCE_2241_MONOMER

12. Chloroacetic acid halidohydrolase, EC 3.8.1.10, 3.8.1.2, 3.8.1.3, 3.8.1.9
   H(+) + glycolate + Cl(-) <=> chloroacetate + H2O  (intracellular)

Genes: EcWSU1_04350, MetaCyc_GHCE_4443_MONOMER, EcWSU1_03737, MetaCyc_GHCE_2241_MONOMER

Subsystem: Chlorocyclohexane and chlorobenzene degradation